Propanoate metabolism in Bifidobacterium longum subsp. longum (strain ATCC 15707 / DSM 20219 / JCM 1217 / NCTC 11818 / E194b)
Subsystem of Path2Models BMID000000140816, a genome-scale metabolic model of Bifidobacterium longum subsp. longum (strain ATCC 15707 / DSM 20219 / JCM 1217 / NCTC 11818 / E194b). It holds 8 reactions and 9 genes.
The model assigns no subsystems; reactions are grouped by the KEGG pathway of their KEGG reaction, so a group may be only a fragment of its pathway. Arrows are two-way because the pipeline did not curate directions.

reaction | equation | compartment | EC | gene rule | PMID
MNXR15004_i: Propane-1,2-diol:NAD+ oxidoreductase | H(+) + NADH(2-) + (S)-lactaldehyde <-> propane-1,2-diol + NAD(+) | intracellular | 1.1.1.77 | fucO [BLLJ_1588] | -
MNXR96_i: 2-Hydroxybutyrate:NAD+ oxidoreductase | H(+) + NADH(2-) + 2-oxobutanoate <-> 2-hydroxybutyrate + NAD(+) | intracellular | 1.1.1.27 | BLLJ_RS05690 [BLLJ_1101] or BLLJ_RS06645 [BLLJ_1290] | -
MNXR4375_i: ATP:propanoate phosphotransferase | ATP + propionate <-> propanoyl phosphate + ADP | intracellular | 2.7.2.1, 2.7.2.15 | BLLJ_RS03300 [BLLJ_0643] | -
MNXR4501_i: propanoyl-CoA:phosphate propanoyltransferase | CoA + propanoyl phosphate <-> propionyl-CoA(4-) + phosphate | intracellular | 2.3.1.8, 2.3.1.n10 | pta [BLLJ_0644] | -
MNXR3938_i: propanoyl-CoA:formate C-propanoyltransferase | formate + propionyl-CoA(4-) <-> CoA + 2-oxobutanoate | intracellular | 2.3.1.54 | pflB [BLLJ_0668] | -
MNXR358_i: Acetyl-CoA:carbon-dioxide ligase (ADP-forming) | H(+) + malonyl-CoA(5-) + ADP + phosphate <-> acetyl-CoA(4-) + ATP + bicarbonate | intracellular | 6.4.1.2 | BLLJ_RS08945 [BLLJ_1732] | -
MNXR4958_i: Succinate:CoA ligase (ADP-forming) | ADP + phosphate + succinyl-CoA(5-) <-> CoA + succinate(2-) + ATP | intracellular | 6.2.1.4, 6.2.1.5 | sucD [BLLJ_1080] or sucC [BLLJ_1081] | -
MNXR55927_i: Succinate:CoA ligase (GDP-forming) | H(+) + CoA + succinate(2-) + GTP <-> GDP(2-) + phosphate + succinyl-CoA(5-) | intracellular | 6.2.1.4 | sucD [BLLJ_1080] or sucC [BLLJ_1081] | -

Genes: sucD, sucC, fucO, pta, pflB, BLLJ_RS03300, BLLJ_RS05690, BLLJ_RS06645, BLLJ_RS08945